Path2Models BMID000000141848: Ubiquinone and other terpenoid-quinone biosynthesis
Organism: Jannaschia sp. (strain CCS1)
20 reactions and 17 genes.
The model assigns no subsystems; reactions are grouped by the KEGG pathway of their KEGG reaction, so a group may be only a fragment of its pathway. Arrows are two-way because the pipeline did not curate directions.

- H(+) + 2-methoxy-6-(all-trans-octaprenyl)phenol + S-adenosyl-L-homocysteine <=> S-adenosyl-L-methionine + 3-(all-trans-octaprenyl)benzene-1,2-diol in the intracellular. S-adenosyl-L-methionine:3-(all-trans-octaprenyl)benzene-1,2-diol 2-O-methyltransferase (EC 2.1.1.222, 2.1.1.64), encoded by Jann_0298 or MetaCyc_GI1R_300_MONOMER.
- 3-(all-trans-octaprenyl)benzene-1,2-diol + H2O + NADP(+) <=> H(+) + 2-octaprenylphenol + dioxygen + NADPH in the intracellular. R04987 (EC 1.14.13.-), encoded by Jann_4208 or MetaCyc_GI1R_4261_MONOMER.
- H(+) + 4-hydroxy-3-octaprenylbenzoate <=> CO(2) + 2-octaprenylphenol in the intracellular. 3-octaprenyl-4-hydroxybenzoate carboxy-lyase (EC 4.1.1.-), no gene assigned.
- CO(2) + homogentisate <=> 3-(4-hydroxyphenyl)pyruvate + dioxygen in the intracellular. 4-Hydroxyphenylpyruvate:oxygen oxidoreductase (hydroxylating,decarboxylating) (EC 1.13.11.27), encoded by Jann_3260 or MetaCyc_GI1R_3297_MONOMER.
- 2-oxoglutarate + L-tyrosine zwitterion <=> 3-(4-hydroxyphenyl)pyruvate + L-glutamate in the intracellular. L-tyrosine:2-oxoglutarate aminotransferase (EC 2.6.1.1, 2.6.1.5, 2.6.1.57, 2.6.1.9), encoded by Jann_2654 or Jann_1034 or Jann_3473 or Jann_0028.
- H2O + NADP(+) + 2-Polyprenyl-6-hydroxyphenol <=> H(+) + dioxygen + 2-Polyprenylphenol + NADPH in the intracellular. 2-polyprenylphenol,NADPH:oxygen oxidoreductase (6-hydroxylating), encoded by Jann_4208.
- H2O + 2-Polyprenyl-6-methoxy-1,4-benzoquinone <=> dioxygen + 2-Polyprenyl-6-methoxyphenol in the intracellular. R08773 (EC 1.14.13.-), encoded by Jann_0425 or Jann_1242.
- H(+) + S-adenosyl-L-homocysteine + 2-Polyprenyl-6-methoxyphenol <=> S-adenosyl-L-methionine + 2-Polyprenyl-6-hydroxyphenol in the intracellular. S-adenosyl-L-methionine:3-polyprenylcatechol 1-O-methyltransferase (EC 2.1.1.222), encoded by Jann_0298.
- S-adenosyl-L-homocysteine + Ubiquinone <=> S-adenosyl-L-methionine + 2-Polyprenyl-3-methyl-5-hydroxy-6-methoxy-1,4-benzoquinone in the intracellular. R08781 (EC 2.1.1.114, 2.1.1.64), encoded by Jann_0298.
- H(+) + S-adenosyl-L-homocysteine + Ubiquinone-8 <=> S-adenosyl-L-methionine + 5-hydroxy-6-methoxy-3-methyl-2-octaprenyl-1,4-benzoquinone in the intracellular. R05614 (EC 2.1.1.64), encoded by Jann_0298.
- H(+) + Phylloquinone + S-adenosyl-L-homocysteine <=> S-adenosyl-L-methionine + demethylphylloquinone in the intracellular. R06859 (EC 2.1.1.163), encoded by Jann_4209.
- H(+) + S-adenosyl-L-homocysteine + Menaquinone <=> S-adenosyl-L-methionine + 2-Demethylmenaquinone in the intracellular. S-adenosyl-L-methione:demethylmenaquinone methyltransferase (EC 2.1.1.163), encoded by Jann_4209.
- S-adenosyl-L-homocysteine + 2-Polyprenyl-3-methyl-6-methoxy-1,4-benzoquinone <=> S-adenosyl-L-methionine + 2-Polyprenyl-6-methoxy-1,4-benzoquinone in the intracellular. R08774 (EC 2.1.1.201), encoded by Jann_4209.
- H(+) + S-adenosyl-L-homocysteine + 2-Octaprenyl-3-methyl-6-methoxy-1,4-benzoquinone <=> S-adenosyl-L-methionine + 6-methoxy-2-octaprenyl-1,4-benzoquinone in the intracellular. methyltransferase (EC 2.1.1.163, 2.1.1.201), encoded by Jann_4209.
- 2-methoxy-6-(all-trans-octaprenyl)phenol + dioxygen + NADPH <=> 6-methoxy-2-octaprenyl-1,4-benzoquinone + H2O + NADP(+) in the intracellular. R04989 (EC 1.14.13.-), encoded by Jann_0425 or Jann_1242.
- H2O + 4-hydroxybenzoyl-CoA(4-) <=> H(+) + CoA + 4-hydroxybenzoate in the intracellular. 4-Hydroxybenzoyl-CoA hydrolase (EC 3.1.2.23), encoded by Jann_1329 or Jann_0669 or MetaCyc_GI1R_977_MONOMER.
- H(+) + diphosphate(3-) + 4-Hydroxy-3-polyprenylbenzoate <=> 4-hydroxybenzoate + all-trans-Polyprenyl diphosphate in the intracellular. Polyisopentenylpyrolinate:4-hydroxybenzoate nonaprenyltransferase (EC 2.5.1.-, 2.5.1.39), encoded by Jann_3913.
- 4-hydroxybenzoate + all-trans-Octaprenyl diphosphate <=> diphosphate(3-) + 4-hydroxy-3-octaprenylbenzoate in the intracellular. all-trans-octaprenyl-diphosphate:4-hydroxybenzoate 3-octaprenyltransferase (EC 2.5.1.-, 2.5.1.39), encoded by Jann_3913.
- H(+) + diphosphate(3-) + nonaprenyl-4-hydroxybenzoate <=> 4-hydroxybenzoate + Solanesyl diphosphate in the intracellular. solanesyl-diphosphate:4-hydroxybenzoate nonaprenyltransferase (EC 2.5.1.39), no gene assigned.
- all-trans-Hexaprenyl diphosphate + 4-hydroxybenzoate <=> diphosphate(3-) + 3-hexaprenyl-4-hydroxybenzoate in the intracellular. R05616 (EC 2.5.1.-, 2.5.1.39), no gene assigned.